Riboflavin metabolism in Yarrowia lipolytica CLIB122
Subsystem of matlab_r5 (LabFisUFV/lista-GEM), a genome-scale metabolic model of Yarrowia lipolytica CLIB122. It holds 12 reactions and 9 genes.

1. 3,4-dihydroxy-2-butanone-4-phosphate synthase (r_0038), EC 4.1.99.12
   D-ribulose 5-phosphate -> 2-hydroxy-3-oxobutyl phosphate + formate + H+  (cytoplasm)
   Genes: YALI0B08965g
   Note: Reaction included due to orthology and bidirectional BLAST with S. cerevisiae gene, added by getModelFromHomology

2. riboflavin synthase (r_0967), EC 2.5.1.78
   2-hydroxy-3-oxobutyl phosphate + 5-amino-6-(D-ribitylamino)uracil -> 6,7-dimethyl-8-(1-D-ribityl)lumazine + 2 H2O + phosphate  (cytoplasm)
   Genes: YALI0A12045g
   Note: Reaction included due to orthology with S. cerevisiae gene, added by getModelFromHomology

3. riboflavin synthase (r_0968), EC 2.5.1.9
   2 6,7-dimethyl-8-(1-D-ribityl)lumazine -> 5-amino-6-(D-ribitylamino)uracil + riboflavin  (cytoplasm)
   Genes: YALI0C01111g
   Note: Reaction included due to orthology and bidirectional BLAST with S. cerevisiae gene, added by getModelFromHomology

4. riboflavin kinase (r_0965), EC 2.7.1.26
   ATP + riboflavin -> ADP + FMN + H+  (cytoplasm)
   Genes: YALI0B01826g
   Note: Reaction included due to orthology with S. cerevisiae gene, added by getModelFromHomology

5. FMN adenylyltransferase (r_0440), EC 2.7.7.2
   ATP + FMN + H+ -> diphosphate + FAD  (cytoplasm)
   Genes: YALI0D25564g
   Note: Reaction included due to orthology with S. cerevisiae gene, added by getModelFromHomology

6. acid phosphatase (secreted) (r_0116), EC 3.1.3.2
   H2O + FMN -> phosphate + riboflavin  (extracellular)
   Genes: YALI0C06930g
   Note: Reaction curated in iYali4.0

7. GTP cyclohydrolase II (r_0525), EC 3.5.4.25
   GTP + 3 H2O -> 2,5-diamino-4-hydroxy-6-(5-phosphoribosylamino)pyrimidine + diphosphate + formate + 2 H+  (cytoplasm)
   Genes: YALI0E02288g
   Note: Reaction included due to orthology and bidirectional BLAST with S. cerevisiae gene, added by getModelFromHomology

8. 2,5-diamino-6-ribosylamino-4(3H)-pyrimidinone 5'-phosphate reductase (NADPH) (r_0015), EC 1.1.1.302
   2,5-diamino-4-hydroxy-6-(5-phosphoribosylamino)pyrimidine + H+ + NADPH -> 2,5-diamino-6-(5-phosphono)ribitylamino-4(3H)-pyrimidinone + NADP(+)  (cytoplasm)
   Genes: YALI0D06501g
   Note: Reaction included due to orthology and bidirectional BLAST with S. cerevisiae gene, added by getModelFromHomology

9. 2,5-diamino-6-ribitylamino-4(3H)-pyrimidinone 5'-phosphate deaminase (r_0014), EC 3.5.4.26, 5.4.99.28
   2,5-diamino-6-(5-phosphono)ribitylamino-4(3H)-pyrimidinone + H+ + H2O -> 5-amino-6-(5-phosphoribitylamino)uracil + ammonium  (cytoplasm)
   Genes: YALI0F12199g
   Note: Reaction included due to orthology and bidirectional BLAST with S. cerevisiae gene, added by getModelFromHomology

10. riboflavin kinase (r_0966), EC 2.7.1.26
   ATP + riboflavin -> ADP + FMN + H+  (mitochondrion)
   Genes: YALI0B01826g
   Note: Reaction included due to orthology with S. cerevisiae gene, added by getModelFromHomology

11. thiamin diphosphatase (r_1032), EC 3.1.3.2
   2 H2O + TDP -> H+ + 2 phosphate + thiamine  (extracellular)
   Genes: YALI0C06930g
   Note: Reaction curated in iYali4.0

12. thiamin phosphatase (r_1033), EC 3.1.3.2
   H2O + TMP -> phosphate + thiamine  (extracellular)
   Genes: YALI0C06930g
   Note: Reaction curated in iYali4.0